Aromatic Compound degradation in an organism or community that the file does not name
Subsystem of SRR9275420.asm1 (Gibbons-Lab/2021_microbiome_course_data), a genome-scale metabolic model of an organism or community that the file does not name. It holds 5 reactions and 3 genes.
The model file names no subsystems; reactions are grouped by the subsystem or pathway that their identifiers have in BiGG, VMH, KEGG or MetaCyc, so a group may be only a fragment of its pathway.

1. Benzyl alcohol dehydrogenase, EC 1.1.1.1, 1.1.1.21, 1.1.1.90
   Benzyl alcohol + NAD+ <=> Benzaldehyde + H+ + NADH  (cytosol)
   Genes: k141_16_378

2. Benzaldehyde dehydrogenase, EC 1.2.1.28, 1.2.1.29
   Benzaldehyde + H2O + NAD+ <=> Benzoate + 2 H+ + NADH  (cytosol)

3. Succinyl:benzoate CoA transferase
   Benzoate + 4 H+ + Succinyl-CoA <=> Benzoyl-CoA + Succinate  (cytosol)

4. Benzoylsuccinyl-CoA thiolase
   CoA + 4 H+ + O-Succinylbenzoyl-CoA <=> Benzoyl-CoA + Succinyl-CoA  (cytosol)

5. 2-[hydroxy(phenyl)methyl]-succinyl-CoA dehydrogenase
   (Hydroxymethylphenyl)succinyl-CoA + NAD+ <=> H+ + NADH + O-Succinylbenzoyl-CoA  (cytosol)
   Genes: k141_13_76 and k141_16_34

Genes: k141_16_378, k141_13_76, k141_16_34